Pathway: Starch and sucrose metabolism - Variovorax paradoxus EPS
KEGG pathway vpe00500
Organism: Variovorax paradoxus EPS (Prokaryotes > Bacteria > Betaproteobacteria > Variovorax)
Projected from a reference pathway through KEGG orthologs, so not all of it need apply to this organism.
Class: Metabolism > Carbohydrate metabolism

Trehalose biosynthesis, D-glucose-1P => trehalose (module M00565, complete in this genome):
1. D-Glucose 1-phosphate => ADP-glucose. ATP + D-Glucose 1-phosphate <=> Diphosphate + ADP-glucose (R00948, EC 2.7.7.27). Catalysed by glucose-1-phosphate adenylyltransferase: Varpa_0440.
2. ADP-glucose => Amylose. ADP-glucose + Amylose <=> ADP + Amylose (R02421, EC 2.4.1.21). Catalysed by starch synthase: Varpa_0439.
3. Amylose <=> Starch (R02110, EC 2.4.1.18). Catalysed by 1,4-alpha-glucan branching enzyme: Varpa_0443, Varpa_3003.
4. Starch => Maltodextrin. Starch + n H2O <=> (n+1) Maltodextrin (R11261, EC 3.2.1.68). Catalysed by isoamylase: Varpa_3007.
5. Maltodextrin <=> 1-alpha-D-[(1->4)-alpha-D-Glucosyl](n-1)-alpha-D-glucopyranoside. Reaction R01824. No gene is listed for this step.
6. 1-alpha-D-[(1->4)-alpha-D-Glucosyl](n-1)-alpha-D-glucopyranoside => alpha,alpha-Trehalose. 1-alpha-D-[(1->4)-alpha-D-Glucosyl](n-1)-alpha-D-glucopyranoside + H2O <=> alpha,alpha-Trehalose + Maltodextrin (R11256, EC 3.2.1.141). Catalysed by maltooligosyltrehalose trehalohydrolase: Varpa_3008.

Glycogen degradation, glycogen => glucose-6P (module M00855, complete in this genome):
1. Starch => D-Glucose 1-phosphate. Starch + Orthophosphate <=> Amylose + D-Glucose 1-phosphate (R02111, EC 2.4.1.1). Catalysed by glycogen phosphorylase: Varpa_0438; 4-alpha-glucanotransferase: Varpa_3009; glycogen debranching enzyme: Varpa_0441.
2. D-Glucose 1-phosphate <=> D-Glucose 6-phosphate (R08639, EC 5.4.2.2). Catalysed by phosphoglucomutase: Varpa_3215.

Further reactions:
  D-Glucose 1-phosphate => UDP-glucose. UTP + D-Glucose 1-phosphate <=> Diphosphate + UDP-glucose (R00289, EC 2.7.7.9). Catalysed by UTP--glucose-1-phosphate uridylyltransferase: Varpa_1400.
  D-Glucose => D-Glucose 6-phosphate. ATP + D-Glucose <=> ADP + D-Glucose 6-phosphate (R00299, EC 2.7.1.2). Catalysed by glucokinase: Varpa_1046.
  D-Glucose 6-phosphate <=> D-Fructose 6-phosphate (R00771, EC 5.3.1.9). Catalysed by glucose-6-phosphate isomerase: Varpa_1187.
  UDP-glucose + D-Glucose 6-phosphate => alpha,alpha'-Trehalose 6-phosphate. UDP-glucose + alpha-D-Glucose 6-phosphate <=> UDP + alpha,alpha'-Trehalose 6-phosphate (R02737, EC 2.4.1.15). Catalysed by trehalose 6-phosphate synthase: Varpa_1051.
  alpha,alpha'-Trehalose 6-phosphate => alpha,alpha-Trehalose. alpha,alpha'-Trehalose 6-phosphate + H2O <=> alpha,alpha-Trehalose + Orthophosphate (R02778, EC 3.1.3.12). Catalysed by trehalose 6-phosphate phosphatase: Varpa_1053.
  alpha-Maltose 1-phosphate => Amylose. alpha-Maltose 1-phosphate + Amylose(n) <=> Orthophosphate + Amylose(n+2) (R09994, EC 2.4.99.16). Catalysed by starch synthase (maltosyl-transferring): Varpa_3004.
  Cellobiose => D-Glucose. Cellobiose + H2O <=> 2 D-Glucose (R00306, EC 3.2.1.21). Catalysed by beta-glucosidase: Varpa_3557.
  Cellodextrin => Cellobiose + D-Glucose. Cellodextrin + (n-2) H2O <=> (n-2) D-Glucose + Cellobiose (R02887, EC 3.2.1.21). Catalysed by beta-glucosidase: Varpa_3557.
  Starch <=> Dextrin + Maltose (R02112, EC 3.2.1.1). Catalysed by maltose alpha-D-glucosyltransferase / alpha-amylase: Varpa_3005.
  Maltose => D-Glucose. Maltose + H2O <=> 2 D-Glucose (R00028, EC 3.2.1.20). Catalysed by alpha-glucosidase: Varpa_0444.
  Maltose <=> alpha,alpha-Trehalose (R01557, EC 5.4.99.16). Catalysed by maltose alpha-D-glucosyltransferase / alpha-amylase: Varpa_3005.
  Maltose => D-Glucose + Amylose. Amylose + n D-Glucose <=> n Maltose (R05196, EC 2.4.1.25). Catalysed by 4-alpha-glucanotransferase: Varpa_3009.
  Maltodextrin => Maltose. Maltodextrin + H2O <=> Maltose (R11262, EC 3.2.1.1). Catalysed by maltose alpha-D-glucosyltransferase / alpha-amylase: Varpa_3005.
  Sucrose => D-Glucose + D-Fructose. Sucrose + H2O <=> D-Fructose + D-Glucose (R00801, EC 3.2.1.20). Catalysed by alpha-glucosidase: Varpa_0444.
  D-Fructose => D-Fructose 6-phosphate. ATP + D-Fructose <=> ADP + D-Fructose 6-phosphate (R00760, EC 2.7.1.4). Catalysed by fructokinase: Varpa_1198.
  UDP-glucose => Cellulose. UDP-glucose + Cellulose <=> UDP + Cellulose (R02889, EC 2.4.1.12). Catalysed by cellulose synthase (UDP-forming): Varpa_3208.
  beta-D-Glucoside => D-Glucose. beta-D-Glucoside + H2O <=> D-Glucose + ROH (R03527, EC 3.2.1.21). Catalysed by beta-glucosidase: Varpa_3557.

Modules complete in this genome:
  Trehalose biosynthesis, D-glucose-1P => trehalose (M00565)
  Glycogen degradation, glycogen => glucose-6P (M00855)
  Glycogen biosynthesis, glucose-1P => glycogen/starch (M00854)
